chitin derivatives degradation in Bacteroides fragilis YCH46
Subsystem of Generated by homology with MetaCyc database (JunGeng/Microbiota-D3), a genome-scale metabolic model of Bacteroides fragilis YCH46. It holds 3 reactions and 5 genes.

1. glucosamine 6-phosphate isomerase;glucosamine-6-phosphate deaminase (GLUCOSAMINE-6-P-DEAMIN-RXN), EC 3.5.99.6
   alpha-D-glucosamine 6-phosphate + H2O ⇌ ammonium + beta-D-fructofuranose 6-phosphate  (system)
   Genes: YP_098268.1 or YP_100395.1

2. N-acetylglucosamine kinase;N-acetyl-D-glucosamine kinase (N-ACETYLGLUCOSAMINE-KINASE-RXN), EC 2.7.1.59
   ATP + N-Acetyl-D-glucosamine → ADP + N-Acetyl-D-glucosamine 6-phosphate + H+  (system)
   Genes: YP_097845.1

3. N-acetylglucosamine-6-phosphate deacetylase (NAG6PDEACET-RXN), EC 3.5.1.25
   N-Acetyl-D-glucosamine 6-phosphate + H2O → acetate + D-Glucosamine phosphate  (system)
   Genes: YP_100019.1 or YP_100394.1

Genes: YP_098268.1, YP_100395.1, YP_100019.1, YP_100394.1, YP_097845.1